AGORA2 Propionibacterium freudenreichii subsp shermanii CIRM BIA1: Propanoate metabolism
Organism: Propionibacterium freudenreichii subsp shermanii CIRM BIA1
7 reactions and 10 genes.
Reactions are grouped by the subsystem they have in other AGORA2 strains.

reaction | equation | compartment | EC | gene rule | PMID
12PPDSDH: S Propane 1 2 diol dehydratase | (S)-propane-1,2-diol -> H2O + Propanal | cytoplasm | 4.2.1.28 | g.3231.peg.2157 or g.3231.peg.2174 or g.3231.peg.2267 | -
AACOAT: Acetoacetyl Coenzyme A:Acetate Coa-Transferase | Acetoacetate + ATP + CoA -> Acetoacetyl-CoA + AMP + Diphosphate | cytoplasm | 6.2.1.16 | (g.3231.peg.1092 or g.3231.peg.2196 or g.3231.peg.1776) and unknown gene | -
MMM2r: Methylmalonyl-CoA mutase | Succinyl-CoA <-> (R)-methylmalonyl-CoA(5-) | cytoplasm | 5.4.99.2 | g.3231.peg.2069 or g.3231.peg.2092 | -
MME: methylmalonyl-CoA epimerase | (R)-methylmalonyl-CoA(5-) <-> (S)-methylmalonyl-CoA(5-) | cytoplasm | 5.1.99.1 | - | -
PYRCT: S 2 Methyl 3 oxopropanoyl CoA pyruvate carboxyltransferase | (S)-methylmalonyl-CoA(5-) + Pyruvate <-> Oxaloacetate + Propanoyl-CoA | cytoplasm | - | - | -
PTA2: Phosphate acetyltransferase | phosphate + Propanoyl-CoA -> CoA + Propanoyl phosphate | cytoplasm | 2.3.1.8 | g.3231.peg.2172 | -
PPAKr: Propionate kinase | ADP + Propanoyl phosphate <-> ATP + Propionate | cytoplasm | 2.7.2.1 | g.3231.peg.2279 | -